Transport, Outer Membrane Porin in an organism or community that the file does not name
Subsystem of pseudomonas_carveme (bnsb-lab-iith/NAViFluX), a genome-scale metabolic model of an organism or community that the file does not name. It holds 156 reactions and 17 genes.
The model file names no subsystems; reactions are grouped by the subsystem or pathway that their identifiers have in BiGG, VMH, KEGG or MetaCyc, so a group may be only a fragment of its pathway.

- 4-Hydroxy-benzyl alcohol [extracellular space] ⇌ 4-Hydroxy-benzyl alcohol [periplasm]. 4-hydroxy-benzyl alcohol transport via diffusion (extracellular to periplasm), encoded by NP_251590.1 or NP_252382.1.
- Cis-Aconitate [extracellular space] ⇌ Cis-Aconitate [periplasm]. Cisaconitat transport via diffusion extracellular to periplasm, encoded by NP_249446.1.
- Acetate [extracellular space] ⇌ Acetate [periplasm]. Acetate transport via diffusion (extracellular to periplasm), encoded by NP_251590.1 or NP_252382.1.
- D-Alanyl-D-alanine [extracellular space] ⇌ D-Alanyl-D-alanine [periplasm]. D-alanyl-D-alanine (DalaDala) transport via diffusion (extracellular to periplasm), encoded by NP_253191.1.
- L-Arginine [extracellular space] ⇌ L-Arginine [periplasm]. L-arginine transport via diffusion (extracellular to periplasm), encoded by NP_249649.1.
- Butanesulfonate [extracellular space] ⇌ Butanesulfonate [periplasm]. Butanesulfonate transport via diffusion (extracellular to periplasm), encoded by NP_248982.1 or NP_251590.1 or NP_252382.1.
- Butyrate (n-C4:0) [extracellular space] ⇌ Butyrate (n-C4:0) [periplasm]. Butyrate transport via diffusion (extracellular to periplasm), encoded by NP_251590.1 or NP_252382.1.
- Calcium [extracellular space] ⇌ Calcium [periplasm]. Calcium (Ca+2) transport via diffusion (extracellular to periplasm) (EC 3.6.3.8), encoded by NP_251590.1 or NP_252382.1.
- Cadmium [extracellular space] ⇌ Cadmium [periplasm]. Cadmium (Cd+2) transport via diffusion (extracellular to periplasm), encoded by NP_251590.1 or NP_252382.1.
- Cys Gly [extracellular space] ⇌ Cys Gly [periplasm]. L-Cysteinylglycine transport via diffusion (extracellular to periplasm), encoded by NP_253191.1.
- Citrate [extracellular space] ⇌ Citrate [periplasm]. Citrate transport via diffusion (extracellular to periplasm), encoded by NP_249446.1.
- Chloride [extracellular space] ⇌ Chloride [periplasm]. Chloride (Cl-1) transport via diffusion (extracellular to periplasm), encoded by NP_251590.1 or NP_252382.1.
- CO2 [extracellular space] ⇌ CO2 [periplasm]. CO2 transport via diffusion (extracellular to periplasm), encoded by NP_251590.1 or NP_252382.1 (can also be spontaneous).
- Co2+ [extracellular space] ⇌ Co2+ [periplasm]. Cobalt (Co+2) transport via diffusion (extracellular to periplasm), encoded by NP_251590.1 or NP_252382.1.
- Copper [extracellular space] ⇌ Copper [periplasm]. Copper (Cu+2) transport via diffusion (extracellular to periplasm), encoded by NP_251590.1 or NP_252382.1.
- Cu+ [extracellular space] ⇌ Cu+ [periplasm]. Copper (Cu+1) transport via diffusion (extracellular to periplasm), encoded by NP_251590.1 or NP_252382.1.
- Decanoate (n-C10:0) [extracellular space] ⇌ Decanoate (n-C10:0) [periplasm]. Decanoate transport via diffusion (extracellular to periplasm), encoded by NP_249979.1.
- Ethanesulfonate [extracellular space] ⇌ Ethanesulfonate [periplasm]. Ethanesulfonate transport via diffusion (extracellular to periplasm), encoded by NP_248982.1 or NP_251590.1 or NP_252382.1.
- Ethanol [extracellular space] ⇌ Ethanol [periplasm]. Ethanol transport via diffusion (extracellular to periplasm), encoded by NP_251590.1 or NP_252382.1.
- Fe2+ [extracellular space] ⇌ Fe2+ [periplasm]. Iron (II) transport via diffusion (extracellular to periplasm), encoded by NP_251590.1 or NP_252382.1 or NP_253362.1.
- Iron (Fe3+) [extracellular space] ⇌ Iron (Fe3+) [periplasm]. Iron (III) transport via diffusion (extracellular to periplasm), encoded by NP_251590.1 or NP_252382.1.
- Formate [extracellular space] ⇌ Formate [periplasm]. Formate transport via diffusion (extracellular to periplasm), encoded by NP_251590.1 or NP_252382.1.
- D-Fructose [extracellular space] ⇌ D-Fructose [periplasm]. D-fructose transport via diffusion (extracellular to periplasm), encoded by NP_251876.1.
- D-Galacturonate [extracellular space] ⇌ D-Galacturonate [periplasm]. D-galacturonate transport via diffusion (extracellular to periplasm), encoded by NP_248931.1 or NP_251590.1 or NP_252382.1.
- D-Gluconate [extracellular space] ⇌ D-Gluconate [periplasm]. D-gluconate transport via diffusion (extracellular to periplasm), encoded by NP_248931.1.
- D-Glucuronate [extracellular space] ⇌ D-Glucuronate [periplasm]. D-glucuronat transport via diffusion (extracellular to periplasm), encoded by NP_248931.1 or NP_251590.1 or NP_252382.1.
- D-Glucose [extracellular space] ⇌ D-Glucose [periplasm]. Glucose transport via diffusion (extracellular to periplasm), encoded by NP_251876.1.
- L-Glutamine [extracellular space] ⇌ L-Glutamine [periplasm]. L-glutamine transport via diffusion (extracellular to periplasm), encoded by NP_253191.1.
- L-Glutamate [extracellular space] ⇌ L-Glutamate [periplasm]. L-glutamate transport via diffusion (extracellular to periplasm), encoded by NP_253191.1.
- Glycerol [extracellular space] ⇌ Glycerol [periplasm]. Glycerol transport via diffusion (extracellular to periplasm), encoded by NP_251590.1 or NP_251876.1 or NP_252382.1.
- Glycine [extracellular space] ⇌ Glycine [periplasm]. Glycine transport via diffusion (extracellular to periplasm), encoded by NP_253191.1.
- Hydrogen peroxide [extracellular space] ⇌ Hydrogen peroxide [periplasm]. Hydrogen peroxide transport via diffusion (external), spontaneous (no gene).
- H2O [extracellular space] ⇌ H2O [periplasm]. H2O transport via diffusion (extracellular to periplasm), encoded by NP_249810.1 or NP_250468.1 or NP_251590.1 or NP_252382.1 (can also be spontaneous).
- Hydrogen [extracellular space] ⇌ Hydrogen [periplasm]. Hydrogen transport via diffusion (extracellular to periplasm), encoded by NP_251590.1 or NP_252382.1.
- L-Histidine [extracellular space] ⇌ L-Histidine [periplasm]. L-histidine transport via diffusion (extracellular to periplasm), encoded by NP_248852.1.
- Hexanoate (n-C6:0) [extracellular space] ⇌ Hexanoate (n-C6:0) [periplasm]. Hexanoate transport via diffusion (extracellular to periplasm), encoded by NP_249979.1.
- Hypoxanthine [extracellular space] ⇌ Hypoxanthine [periplasm]. Hypoxanthine transport via diffusion (extracellular to periplasm), encoded by NP_251590.1 or NP_252382.1.
- H+ [extracellular space] ⇌ H+ [periplasm]. Proton transport via diffusion (extracellular to periplasm), encoded by NP_251590.1 or NP_252382.1.
- Isocitrate [extracellular space] ⇌ Isocitrate [periplasm]. Citrate transport via diffusion extracellular to periplasm, encoded by NP_249446.1.
- L-Isoleucine [extracellular space] ⇌ L-Isoleucine [periplasm]. L-isoleucine transport via diffusion (extracellular to periplasm), encoded by NP_251590.1 or NP_252382.1.
- Isethionic acid [extracellular space] ⇌ Isethionic acid [periplasm]. Isethionate transport via diffusion (extracellular to periplasm), encoded by NP_248982.1 or NP_251590.1 or NP_252382.1.
- Potassium [extracellular space] ⇌ Potassium [periplasm]. Potassium transport via diffusion (extracellular to periplasm), encoded by NP_251590.1 or NP_252382.1.
- L-alanine-L-glutamate [extracellular space] ⇌ L-alanine-L-glutamate [periplasm]. L-alanyl-L-glutamate transport via diffusion (extracellular to periplasm), encoded by NP_253191.1.
- L-Leucine [extracellular space] ⇌ L-Leucine [periplasm]. L-leucine transport via diffusion (extracellular to periplasm), encoded by NP_251590.1 or NP_252382.1.
- L-Lysine [extracellular space] ⇌ L-Lysine [periplasm]. L-lysine transport via diffusion (extracellular to periplasm), encoded by NP_249649.1 or NP_251590.1 or NP_252382.1.
- Methanol [extracellular space] ⇌ Methanol [periplasm]. Methanol transport via diffusion (extracellular to periplasm), encoded by NP_251590.1 or NP_252382.1 (can also be spontaneous).
- Magnesium [extracellular space] ⇌ Magnesium [periplasm]. Magnesium (Mg+2) transport via diffusion (extracellular to periplasm), encoded by NP_251590.1 or NP_252382.1.
- Manganese [extracellular space] ⇌ Manganese [periplasm]. Manganese (Mn+2) transport via diffusion (extracellular to periplasm), encoded by NP_251590.1 or NP_252382.1.
- Molybdate [extracellular space] ⇌ Molybdate [periplasm]. Molybdate transport via diffusion (extracellular to periplasm), encoded by NP_251590.1 or NP_252382.1.
- Methanesulfonate [extracellular space] ⇌ Methanesulfonate [periplasm]. Methanesulfonate transport via diffusion (extracellular to periplasm), encoded by NP_248982.1 or NP_251590.1 or NP_252382.1.
- Nicotinate [extracellular space] ⇌ Nicotinate [periplasm]. Nicotinic acid transport via diffusion (extracellular to periplasm), encoded by NP_250903.1.
- Sodium [extracellular space] ⇌ Sodium [periplasm]. Sodium transport via diffusion (extracellular to periplasm), encoded by NP_251590.1 or NP_252382.1.
- Ammonium [extracellular space] ⇌ Ammonium [periplasm]. Ammonia transport via diffusion (extracellular to periplasm), encoded by NP_251590.1 or NP_252382.1 (can also be spontaneous).
- Nickel [extracellular space] ⇌ Nickel [periplasm]. Nickel transport via diffusion (extracellular to periplasm), encoded by NP_251590.1 or NP_252382.1.
- Nitrite [extracellular space] ⇌ Nitrite [periplasm]. Nitrite transport via diffusion (extracellular to periplasm), encoded by NP_251590.1 or NP_252382.1.
- Nitrate [extracellular space] ⇌ Nitrate [periplasm]. Nitrate transport via diffusion (extracellular to periplasm), encoded by NP_251590.1 or NP_252382.1.
- O2 [extracellular space] ⇌ O2 [periplasm]. Oxygen transport via diffusion (extracellular to periplasm), spontaneous (no gene).
- Octanoate (n-C8:0) [extracellular space] ⇌ Octanoate (n-C8:0) [periplasm]. Octanoate transport via diffusion (extracellular to periplasm), encoded by NP_249979.1.
- Phosphate [extracellular space] ⇌ Phosphate [periplasm]. Phosphate transport via diffusion (extracellular to periplasm), encoded by NP_251590.1 or NP_251969.1 or NP_252382.1.
- Propionate (n-C3:0) [extracellular space] ⇌ Propionate (n-C3:0) [periplasm]. Propionate transport via diffusion, encoded by NP_251590.1 or NP_252382.1.
- L-Prolinylglycine [extracellular space] ⇌ L-Prolinylglycine [periplasm]. L-Prolinylglycine transport via diffusion (extracellular to periplasm), encoded by NP_253191.1.
- L-Proline [extracellular space] ⇌ L-Proline [periplasm]. L-proline transport via diffusion (extracellular to periplasm), encoded by NP_251390.1.
- Pyruvate [extracellular space] ⇌ Pyruvate [periplasm]. Pyruvate transport via diffusion (extracellular to periplasm), encoded by NP_251590.1 or NP_252382.1.
- Sulfite [extracellular space] ⇌ Sulfite [periplasm]. Sulfite transport via diffusion (extracellular to periplasm), encoded by NP_251590.1 or NP_252382.1.
- Sulfate [extracellular space] ⇌ Sulfate [periplasm]. Sulfate transport via diffusion (extracellular to periplasm), encoded by NP_251590.1 or NP_252382.1.
- Sulfoacetate [extracellular space] ⇌ Sulfoacetate [periplasm]. Sulfoaceate transport via diffusion (extracellular to periplasm), encoded by NP_248982.1 or NP_251590.1 or NP_252382.1.
- Taurine [extracellular space] ⇌ Taurine [periplasm]. Taurine transport via diffusion (extracellular to periplasm), encoded by NP_248982.1 or NP_251590.1 or NP_252382.1.
- Thiosulfate [extracellular space] ⇌ Thiosulfate [periplasm]. Thiosulfate transport via diffusion (extracellular to periplasm), encoded by NP_251590.1 or NP_252382.1.
- L-Tyrosine [extracellular space] ⇌ L-Tyrosine [periplasm]. L-tyrosine transport via diffusion (extracellular to periplasm), encoded by NP_251195.1.
- L-Valine [extracellular space] ⇌ L-Valine [periplasm]. L-valine transport via diffusion (extracellular to periplasm), encoded by NP_251590.1 or NP_252382.1.
- Zinc [extracellular space] ⇌ Zinc [periplasm]. Zinc (Zn+2) transport via diffusion (extracellular to periplasm), encoded by NP_251590.1 or NP_252382.1.
Boundary reactions, extracellular space, both ways: Meso-2,6-Diaminoheptanedioate; 3 AMP; 3 CMP; Guanosine 3 phosphate; 3 UMP; 3 Hydroxyphenylacetic acid C8H8O3; 4 Hydroxyphenylacetic acid C8H8O3; Acetoacetate; N-Acetyl-D-glucosamine; N-Acetyl-D-mannosamine; O-Acetyl-L-serine; Adenine; 2-Aminoethylphosphonate; 2-Oxoglutarate; L-Alanine; Allantoin; AMP; N-Acetyl-D-glucosamine(anhydrous)N-Acetylmuramic acid; L-Ascorbate; L-Asparagine; Arsenite; Beta-Alanine; N,N'-diacetylchitobiose; CMP; Chloramphenicol; L-Carnitine; Cytosine; Hydrogen cyanide; Cyanate; Cytidine; 1,5-Diaminopentane; Doxorubicin; D-Lactate; Ethanolamine; Fusidic acid; Sn-Glycero-3-phosphocholine; Sn-Glycero-3-phosphoethanolamine; Glycerophosphoglycerol; Sn-Glycero-3-phospho-1-inositol; D-Galactonate; D-Galactarate; Galactitol; D-Galactose; D-Glucosamine; D-Glucarate; Glycerol 2-phosphate; (R)-Glycerate; Glycolate; GMP; Guanosine; Mercury charged 2; L-Homoserine; Indole; L-Lactate; D-Malate; 2(alpha-D-Mannosyl)-D-glycerate; D-Mannose; D-Methionine; D-Mannitol; Nitrous oxide; NMN; Nitric oxide; Oxaloacetate; Ornithine; Orotate; Phenethylamine; (R)-Pantothenate; Phenylpropanoate; Phosphonate; O-Phospho-L-serine; Alpha-D-Ribose 5-phosphate; Salmochelin-SX; D-Sorbitol; Selenate; Shikimate; Sucrose; Thiocyanate; Thiamin; L-Threonine O-3-phosphate; Thymine; Trehalose; Tetracycline; UDPglucose; Uracil; L-Xylulose.